One subsystem of Path2Models BMID000000140774, a genome-scale metabolic model of Enterobacter cloacae subsp. cloacae (strain ATCC 13047 / DSM 30054 / NBRC 13535 / NCDC 279-56): 1 reaction and 1 gene.
The model assigns no subsystems; reactions are grouped by the KEGG pathway of their KEGG reaction, so a group may be only a fragment of its pathway. Arrows are two-way because the pipeline did not curate directions.

reaction | equation | compartment | EC | gene rule | PMID
Phosphatidylcholine 2-acylhydrolase | linoleate + 1-acylglycerophosphocholine ⇌ a 1,2-diacyl-sn-glycero-3-phosphocholine + H2O | intracellular | 3.1.1.4 | ECL_04974 | -

Subsystem: Linoleic acid metabolism